One subsystem of 1305849.3 (emmamglass/PATHGENN), a genome-scale metabolic model of Enterococcus faecium Aus0085: 12 reactions and 5 genes.
The model file names no subsystems; reactions are grouped by the subsystem or pathway that their identifiers have in BiGG, VMH, KEGG or MetaCyc, so a group may be only a fragment of its pathway.
The model names genes by KEGG entries, such as efc:EFAU004_00208. These are probably homologs, not this organism's own genes.

- Chloroacetic acid + H2O ⇌ H+ + Cl- + Glycolate in the cytosol. Chloroacetic acid halidohydrolase (EC 3.8.1.2, 3.8.1.3), encoded by efc:EFAU004_00208.
- 2,6-Dichlorohydroquinone + H2O + O2 ⇌ 2-Chloromaleylacetate + 2 H+ + Cl- in the cytosol. 26DICHDIOX-RXN (EC 1.13.11.-), encoded by pig:EGT29_02090.
- 2,4,5-Trichloro-2,5-cyclohexadiene-1-ol + H2O ⇌ 2,5-Dichloro-2,5-cyclohexadiene-1,4-diol + H+ + Cl- in the cytosol. LINB2-RXN (EC 3.8.1.5), encoded by dia:Dtpsy_1592.
- 1,3,4,6-Tetrachloro-1,4-cyclohexadiene + H2O ⇌ H+ + Cl- + 2,4,5-Trichloro-2,5-cyclohexadiene-1-ol in the cytosol. 1,3,4,6-Tetrachloro-1,4-cyclohexadiene chlorohydrolase (EC 3.8.1.5), encoded by dia:Dtpsy_1592.
- beta-BHC + H2O ⇌ beta-2,3,4,5,6-Pentachlorocyclohexanol + H+ + Cl- in the cytosol. beta-hexachlorocyclohexane halidohydrolase (EC 3.8.1.5), encoded by dia:Dtpsy_1592.
- H2O + beta-2,3,4,5,6-Pentachlorocyclohexanol ⇌ beta-2,3,5,6-Tetrachloro-1,4-cyclohexanediol + H+ + Cl- in the cytosol. beta-2,3,4,5,6-Pentachlorocyclohexanol halidohydrolase (EC 3.8.1.5), encoded by dia:Dtpsy_1592.
- trans-4-Carboxymethylenebut-2-en-4-olide + H2O ⇌ Maleylacetate + H+ in the cytosol. 4-carboxymethylenebut-2-en-4-olide lactonohydrolase (EC 3.1.1.45), encoded by llu:AKJ09_01258.
- 4-Carboxymethylenebut-2-en-4-olide + H2O ⇌ H+ + Maleylacetate in the cytosol. 4-Carboxymethylenebut-2-en-4-olide lactonohydrolase (EC 3.1.1.45), encoded by llu:AKJ09_01258.
- 2,5-Dichloro-carboxymethylenebut-2-en-4-olide + H2O → 2,5-Dichloro-4-oxohex-2-enedioate + H+ in the cytosol. 4-carboxymethylenebut-2-en-4-olide lactonohydrolase (EC 3.1.1.45), encoded by llu:AKJ09_01258.
- 2,3,5-Trichlorodienelactone + H2O → 2,3,5-Trichloromaleylacetate + H+ in the cytosol. 2,3,5-trichlorodienelactone lactonohydrolase (EC 3.1.1.45), encoded by llu:AKJ09_01258.
- Protoanemonin + H2O ⇌ cis-Acetylacrylate + H+ in the cytosol. Protoanemonin lactonohydrolase (EC 3.1.1.45), encoded by llu:AKJ09_01258.
- 4-Chlorocatechol + O2 → 5-Chloro-2-hydroxymuconic semialdehyde + H+ in the cytosol. rxn03706 (EC 1.13.11.2), encoded by efc:EFAU004_02325.

Subsystem: Chlorocyclohexane and chlorobenzene degradation